SRR9274610.asm1 (Gibbons-Lab/2021_microbiome_course_data): Anaplerotic Reactions
Organism: an organism or community that the file does not name
4 reactions and 4 genes.
The model file names no subsystems; reactions are grouped by the subsystem or pathway that their identifiers have in BiGG, VMH, KEGG or MetaCyc, so a group may be only a fragment of its pathway.

1. Malic enzyme (NAD) (ME1), EC 1.1.1.38, 1.1.1.39
   L-Malate + NAD+ → CO2 + NADH + Pyruvate  (cytosol)
   Genes: k141_118_9

2. Malic enzyme (NADP) (ME2), EC 1.1.1.40
   L-Malate + NADP+ → CO2 + NADPH + Pyruvate  (cytosol)
   Genes: k141_118_9

3. Inorganic diphosphatase (PPA), EC 3.6.1.1
   H2O + Diphosphate → H+ + 2 Phosphate  (cytosol)
   Genes: k141_104_211 or k141_177_107

4. Phosphoenolpyruvate carboxykinase (PPCK), EC 4.1.1.49
   ATP + Oxaloacetate → ADP + CO2 + Phosphoenolpyruvate  (cytosol)
   Genes: k141_44_23

Genes: k141_118_9, k141_104_211, k141_177_107, k141_44_23